AGORA 1.03 Bradyrhizobium japonicum USDA 6: beta-Alanine metabolism
Organism: Bradyrhizobium japonicum USDA 6
6 reactions and 16 genes.

1. 3-Hydroxyisobutyryl-Coenzyme A Hydrolase, EC 3.1.2.4
   3-hydroxypropanoyl-CoA(4-) + H2O -> 3-hydroxypropionate + CoA + H+  (cytosol)
   Genes: g.23376.CDS.5589

2. Aminobutyraldehyde Dehydrogenase, EC 1.2.1.-, 1.2.1.19, 1.2.1.3
   4-Aminobutanal + H2O + NAD+ -> 4-Aminobutanoate + 2 H+ + NADH  (cytosol)
   Genes: (g.23376.CDS.4978 or g.23376.CDS.132 or g.23376.CDS.6109 or g.23376.CDS.4998 or g.23376.CDS.945 or g.23376.CDS.4074 or g.23376.CDS.8294 or g.23376.CDS.6178 or g.23376.CDS.5600 or g.23376.CDS.7292 or g.23376.CDS.6704) or (g.23376.CDS.630 or g.23376.CDS.5551)

3. 4-Aminobutyraldehyde:nad[c]+ oxidoreductase
   4-Aminobutanal + H2O + NADP+ <-> 4-Aminobutanoate + 2 H+ + NADPH  (cytosol)
   Genes: g.23376.CDS.7292 or g.23376.CDS.6704 or g.23376.CDS.8294 or g.23376.CDS.5600 or g.23376.CDS.6178 or g.23376.CDS.4074 or g.23376.CDS.4998 or g.23376.CDS.945 or g.23376.CDS.6109 or g.23376.CDS.132 or g.23376.CDS.4978

4. Aspartate 1-Decarboxylase, EC 4.1.1.11, 4.1.1.15
   L-aspartate(1-) + H+ -> beta-alanine + CO2  (cytosol)
   Genes: 1037409.3.peg.7823

5. B-alanine-pyruvate aminotransferase, EC 2.6.1.18
   beta-alanine + pyruvate <-> L-alanine + 3-oxopropanoate  (cytosol)
   Genes: g.23376.CDS.7101

6. Beta-Aminopropion Aldehyde:NAD+ Oxidoreductase
   beta-Aminopropion aldehyde + H2O + NAD+ -> beta-alanine + 2 H+ + NADH  (cytosol)
   Genes: g.23376.CDS.6704 or g.23376.CDS.7292 or g.23376.CDS.5600 or g.23376.CDS.6178 or g.23376.CDS.8294 or g.23376.CDS.4074 or g.23376.CDS.4998 or g.23376.CDS.945 or g.23376.CDS.132 or g.23376.CDS.6109 or g.23376.CDS.4978

Genes: g.23376.CDS.5589, g.23376.CDS.4978, g.23376.CDS.132, g.23376.CDS.6109, g.23376.CDS.4998, g.23376.CDS.945, g.23376.CDS.4074, g.23376.CDS.8294, g.23376.CDS.6178, g.23376.CDS.5600, g.23376.CDS.7292, g.23376.CDS.6704, g.23376.CDS.630, g.23376.CDS.5551, g.23376.CDS.7101, 1037409.3.peg.7823